Phosphatidylcholine Biosynthesis PC(14:0/16:1(9Z)) (SMP0069983, PW070999)

Organism: Mus musculus
Category: Metabolite Pathway / Metabolic
Propagated by homology from PW015090

Description:
Phosphatidylcholines (PC) are a class of phospholipids that incorporate a phosphocholine headgroup into a diacylglycerol backbone. They are the most abundant phospholipid in eukaryotic cell membranes and has both structural and signalling roles. In eukaryotes, there exist two phosphatidylcholine biosynthesis pathways: the Kennedy pathway and the methylation pathway. The Kennedy pathway begins with the direct phosphorylation of free choline into phosphocholine followed by conversion into CDP-choline and subsequently phosphatidylcholine. It is the major synthesis route in animals. The methylation pathway involves the 3 successive methylations of phosphatidylethanolamine to form phosphatidylcholine. The first reaction of the Kennedy pathway involves the cytosol-localized enzyme choline/ethanolamine kinase catalyzing the conversion of choline into phosphocholine. Second, choline-phosphate cytidylyltransferase, localized to the endoplasmic reticulum membrane, catalyzes the conversion of phosphocholine to CDP-choline. Last, choline/ethanolaminephosphotransferase catalyzes phosphatidylcholine biosynthesis from CDP-choline. It requires either magnesium or manganese ions as cofactors. A parallel Kennedy pathway forms phosphatidylethanolamine from ethanolamine - the only difference being a different enzyme, ethanolamine-phosphate cytidylyltransferase, catalyzing the second step. Phosphatidylethanolamine is also synthesized from phosphatidylserine in the mitochondrial membrane by phosphatidylserine decarboxylase. Phosphatidylethanolamine funnels into the methylation pathway in which phosphatidylethanolamine N-methyltransferase (PEMT) then catalyzes three sequential N-methylation steps to convert phosphatidylethanolamine to phosphatidylcholine. PEMT uses S-adenosyl-L-methionine as a methyl donor.

Proteins:
Choline-phosphate cytidylyltransferase A (Pcyt1a, P49586); Ethanolamine-phosphate cytidylyltransferase (Pcyt2, Q922E4); Choline kinase alpha (Chka, O54804); Choline/ethanolaminephosphotransferase 1 (Cept1, Q8BGS7); Phosphatidylethanolamine N-methyltransferase (Pemt, Q61907); Phosphatidylserine decarboxylase proenzyme, mitochondrial (Pisd, Q8BSF4)

Metabolites:
Adenosine diphosphate; Adenosine triphosphate; CDP-Choline; CDP-Ethanolamine; Carbon dioxide; Choline; Cytidine monophosphate; Cytidine triphosphate; DG(14:0/16:1(9Z)/0:0); Ethanolamine; Hydrogen Ion; O-Phosphoethanolamine; PC(14:0/16:1(9Z)); PE(14:0/16:1(9Z)); PE-NMe(14:0/16:1(9Z)); PE-NMe2(14:0/16:1(9Z)); PS(14:0/16:1(9Z)); Phosphorylcholine; Pyrophosphate; S-Adenosylhomocysteine; S-Adenosylmethionine

Steps:
1. PS(14:0/16:1(9Z)) => PE(14:0/16:1(9Z)) + Carbon dioxide; enzyme: Phosphatidylserine decarboxylase proenzyme, mitochondrial (Pisd)
2. Transport: PE(14:0/16:1(9Z)) [Endoplasmic Reticulum Membrane] => PE(14:0/16:1(9Z)) [Mitochondrial membrane]
3. Transport: PE(14:0/16:1(9Z)) [Mitochondrial Inner Membrane] => PE(14:0/16:1(9Z)) [Mitochondrial membrane]
4. PE(14:0/16:1(9Z)) + S-Adenosylmethionine => S-Adenosylhomocysteine + PE-NMe(14:0/16:1(9Z)); enzyme: Phosphatidylethanolamine N-methyltransferase (Pemt)
5. PE-NMe(14:0/16:1(9Z)) + S-Adenosylmethionine => S-Adenosylhomocysteine + PE-NMe2(14:0/16:1(9Z)); enzyme: Phosphatidylethanolamine N-methyltransferase (Pemt); EC 2.1.1.71
6. PE-NMe2(14:0/16:1(9Z)) + S-Adenosylmethionine => S-Adenosylhomocysteine + PC(14:0/16:1(9Z)); enzyme: Phosphatidylethanolamine N-methyltransferase (Pemt); EC 2.1.1.71
7. Transport: PC(14:0/16:1(9Z)) [Endoplasmic Reticulum Membrane] => PC(14:0/16:1(9Z)) [Mitochondrial membrane]
8. Ethanolamine + Adenosine triphosphate => Adenosine diphosphate + Hydrogen Ion + O-Phosphoethanolamine; enzyme: Choline kinase alpha (Chka); EC 2.7.1.82
9. Cytidine triphosphate + O-Phosphoethanolamine => CDP-Ethanolamine + Pyrophosphate; enzyme: Ethanolamine-phosphate cytidylyltransferase (Pcyt2); EC 2.7.7.14
10. CDP-Ethanolamine + DG(14:0/16:1(9Z)/0:0) => Cytidine monophosphate + PE(14:0/16:1(9Z)); enzyme: Choline/ethanolaminephosphotransferase 1 (Cept1)
11. Choline + Adenosine triphosphate => Adenosine diphosphate + Phosphorylcholine; enzyme: Choline kinase alpha (Chka)
12. Cytidine triphosphate + Phosphorylcholine => CDP-Choline + Pyrophosphate; enzyme: Choline-phosphate cytidylyltransferase A (Pcyt1a); EC 2.7.7.15
13. CDP-Choline + DG(14:0/16:1(9Z)/0:0) => Cytidine monophosphate + Hydrogen Ion + PC(14:0/16:1(9Z)); enzyme: Choline/ethanolaminephosphotransferase 1 (Cept1)

References:
PMID 15489334, PMID 21183079, PMID 19468303, PMID 15161093, PMID 12693553